Organism: Bos taurus
Category: Metabolic
Propagated by homology from PW042493

Reactions among these elements
1. Dihydroxyacetone phosphate + NADH => Glycerol 3-phosphate + NAD; catalyst: Glycerol-3-phosphate dehydrogenase [NAD(+)], cytoplasmic (GPD1)
2. Isodocosanoyl-CoA + Glycerol 3-phosphate => Coenzyme A + LysoPA(i-22:0/0:0); catalyst: Glycerol-3-phosphate acyltransferase (GNPAT)
3. LysoPA(i-22:0/0:0) + Decanoyl-CoA => Coenzyme A + PA(i-22:0/10:0); catalyst: 1-Acyl-sn-glycerol-3-phosphate acyltransferase
4. PA(i-22:0/10:0) + Water => DG(i-22:0/10:0/0:0) + Phosphate; catalyst: Phosphatidate phosphatase
5. DG(i-22:0/10:0/0:0) + Heneicosanoyl-CoA => TG(i-22:0/10:0/21:0) + Coenzyme A; catalyst: Diacylglycerol O-acyltransferase

Proteins
Glycerol-3-phosphate dehydrogenase [NAD(+)], cytoplasmic (GPD1, Q5EA88)

Metabolites
Coenzyme A; Decanoyl-CoA; DG(i-22:0/10:0/0:0); Dihydroxyacetone phosphate; Glycerol 3-phosphate; Heneicosanoyl-CoA; Hydrogen Ion; Isodocosanoyl-CoA; LysoPA(i-22:0/0:0); NAD; NADH; PA(i-22:0/10:0); Phosphate; TG(i-22:0/10:0/21:0); Water

Description
A triglyceride (TG, triacylglycerol, TAG, or triacylglyceride) is an ester derived from glycerol and three fatty acids. Triglycerides are the main constituents of body fat in humans and other animals, as well as vegetable fat. They are also present in the blood to enable the bidirectional transference of adipose fat and blood glucose from the liver, and are a major component of human skin oils. (Wikipedia) De novo biosynthesis of triglycerides is also known as the phosphatidic acid pathway, and it is mainly associated with the liver and adipose tissue. All membrane-localized enzymes are coloured dark green in the image. First, dihydroxyacetone phosphate (or glycerone phosphate) from glycolysis is used by the cytosolic enzyme glycerol-3-phosphate dehydrogenase [NAD(+)] to synthesize sn-glycerol 3-phosphate. Second, the mitochondrial outer membrane enzyme glycerol-3-phosphate acyltransferase esterifies an acyl-group to the sn-1 position of sn-glycerol 3-phosphate to form 1-acyl-sn-glycerol 3-phosphate (lysophosphatidic acid or LPA). The next three steps are localized to the endoplasmic reticulum membrane. The enzyme 1-acyl-sn-glycerol-3-phosphate acyltransferase converts LPA into phosphatidic acid (1,2-diacyl-sn-glycerol 3-phosphate) by esterifying an acyl-group to the sn-2 position of the glycerol backbone. Next, magnesium-dependent phosphatidate phosphatase catalyzes the conversion of phosphatidic acid into diacylglycerol. Last, the enzyme diacylglycerol O-acyltransferase synthesizes triacylglycerol from diacylglycerol and a fatty acyl-CoA.

Pathway: De Novo Triacylglycerol Biosynthesis TG(i-22:0/10:0/21:0) (PW166718)